Bacteroides sp. 3_1_19 (cgj-tang/MAMBO_MCMC_run): Citric Acid Cycle
Organism: Bacteroides sp.
13 reactions and 14 genes.
The model file names no subsystems; reactions are grouped by the subsystem or pathway that their identifiers have in BiGG, VMH, KEGG or MetaCyc, so a group may be only a fragment of its pathway.

1. aconitase, EC 4.2.1.3
   Citrate <=> Isocitrate  (cytosol)
   Genes: 469592.4.peg.1848

2. aconitase (half-reaction B, Isocitrate hydro-lyase), EC 4.2.1.3
   cis-Aconitate + H2O <=> Isocitrate  (cytosol)
   Genes: 0000000.0.peg.1848

3. isocitrate dehydrogenase (NADP), EC 1.1.1.42
   Isocitrate + NADP+ => 2-Oxoglutarate + CO2 + NADPH  (cytosol)
   Genes: 469592.4.peg.1849

4. aconitase (half-reaction A, Citrate hydro-lyase), EC 4.2.1.3
   Citrate <=> cis-Aconitate + H2O  (cytosol)
   Genes: 0000000.0.peg.1848

5. Oxaloacetate synthase, reversible, EC 2.3.3.1, 2.3.3.3, 4.1.3.7
   Citrate + CoA + H+ <=> Acetyl-CoA + H2O + Oxaloacetate  (cytosol)
   Genes: 469592.4.peg.1850

6. malate dehydrogenase, EC 1.1.1.37
   (S)-malate(2-) + NAD+ <=> H+ + NADH + Oxaloacetate  (cytosol)
   Genes: 469592.4.peg.1520 or 469592.4.peg.3661

7. phosphoenolpyruvate carboxykinase, EC 4.1.1.49
   ATP + Oxaloacetate <=> ADP + CO2 + Phosphoenolpyruvate  (cytosol)
   Genes: 469592.4.peg.4018

8. fumarate reductase, EC 1.3.99.1
   Fumarate + Menaquinol 8 => Menaquinone 8 + Succinate  (cytosol)
   Genes: (0000000.0.peg.117 and 0000000.0.peg.118) or 0000000.0.peg.118

9. succinate dehydrogenase (irreversible) (menaquinone8)
   Menaquinone 8 + Succinate => Fumarate + Menaquinol 8  (cytosol)
   Genes: 469592.4.peg.117 and 469592.4.peg.118 and 469592.4.peg.119

10. fumarate reductase, EC 1.3.99.1
   2-Demethylmenaquinol 8 + Fumarate => 2-Demethylmenaquinone 8 + Succinate  (cytosol)
   Genes: (0000000.0.peg.117 and 0000000.0.peg.118) or 0000000.0.peg.118

11. succinate dehydrogenase, EC 1.3.5.2
   FAD + Succinate <=> FADH2 + Fumarate  (cytosol)
   Genes: 0000000.0.peg.117 and 0000000.0.peg.118

12. fumarase, EC 4.2.1.2
   Fumarate + H2O <=> (S)-malate(2-)  (cytosol)
   Genes: 469592.4.peg.1300 or 469592.4.peg.4060

13. succinyl-CoA synthetase (ADP-forming), EC 6.2.1.5
   ATP + CoA + Succinate <=> ADP + phosphate + Succinyl-CoA  (cytosol)